Pseudomonas_SEED_model (gregmedlock/psy_recon): Pyruvate metabolism
Organism: an organism or community that the file does not name
12 reactions and 13 genes.
The model file names no subsystems; reactions are grouped by the subsystem or pathway that their identifiers have in BiGG, VMH, KEGG or MetaCyc, so a group may be only a fragment of its pathway.

1. (S)-lactaldehyde:NAD+ oxidoreductase, EC 1.2.1.-, 1.2.1.21, 1.2.1.22
   H2O + NAD + L-Lactaldehyde ⇌ NADH + 2 H+ + L-Lactate  (cytosol_0)
   Genes: PSPTO_1891

2. S lactate acetaldehyde lyase formate forming, EC 4.1.2.36
   L-Lactate ⇌ Formate + Acetaldehyde  (cytosol_0)
   Genes: PSPTO_0973

3. Lactaldehyde NAD plus 2 oxidoreductase, EC 1.2.1.23
   H2O + NAD + D-Lactaldehyde ⇌ NADH + 2 H+ + D-Lactate  (cytosol_0)
   Genes: PSPTO_2680

4. S Lactoylglutathione hydrolase, EC 3.1.2.6
   H2O + (R)-S-Lactoylglutathione → GSH + H+ + D-Lactate  (cytosol_0)
   Genes: PSPTO_3714

5. S Lactoylglutathione methylglyoxal lyase isomerizing, EC 4.4.1.5
   (R)-S-Lactoylglutathione ⇌ GSH + 2-Oxopropanal  (cytosol_0)
   Genes: PSPTO_3106

6. Pyruvaldehyde:NAD+ oxidoreductase, EC 1.2.1.22, 1.2.1.23, 1.2.1.3
   H2O + NAD + 2-Oxopropanal ⇌ NADH + Pyruvate + 2 H+  (cytosol_0)
   Genes: PSPTO_2680

7. ATP:pyruvate,water phosphotransferase, EC 2.7.9.2
   H2O + ATP + Pyruvate → Phosphate + AMP + Phosphoenolpyruvate + 3 H+  (cytosol_0)
   Genes: PSPTO_5448 or PSPTO_2292

8. phosphate oxaloacetate carboxy lyase adding phosphatephosphoenolpyruvate forming, EC 4.1.1.31
   Phosphate + Oxaloacetate + H+ ⇌ H2O + CO2 + Phosphoenolpyruvate  (cytosol_0)
   Genes: PSPTO_1508

9. acetyl CoA glyoxylate C acetyltransferase thioester hydrolysing carboxymethyl forming, EC 2.3.3.9, 4.1.3.2
   H2O + Acetyl-CoA + Glyoxalate → CoA + H+ + L-Malate  (cytosol_0)
   Genes: PSPTO_0480 or PSPTO_3559

10. (S)-Malate:(acceptor) oxidoreductase, EC 1.1.5.4
   FAD + H+ + L-Malate ⇌ Oxaloacetate + FADH2  (cytosol_0)
   Genes: PSPTO_1136

11. S malate NAD plus oxidoreductase decarboxylating, EC 1.1.1.38, 1.1.1.39
   NAD + L-Malate → NADH + CO2 + Pyruvate  (cytosol_0)
   Genes: PSPTO_3924

12. (S)-Malate:NADP+ oxidoreductase(oxaloacetate-decarboxylating), EC 1.1.1.40
   NADP + L-Malate → NADPH + CO2 + Pyruvate  (cytosol_0)
   Genes: PSPTO_5134